One subsystem of SRR9275076.asm1 (Gibbons-Lab/2021_microbiome_course_data), a genome-scale metabolic model of an organism or community that the file does not name: 14 reactions and 14 genes.
The model file names no subsystems; reactions are grouped by the subsystem or pathway that their identifiers have in BiGG, VMH, KEGG or MetaCyc, so a group may be only a fragment of its pathway.

reaction | equation | compartment | EC | gene rule | PMID
Sedoheptulose 1,7-bisphosphate D-glyceraldehyde-3-phosphate-lyase | Sedoheptulose 1,7-bisphosphate <-> Dihydroxyacetone phosphate + D-Erythrose 4-phosphate | cytosol | 4.1.2.13 | k141_37_73 | -
Transaldolase | Glyceraldehyde 3-phosphate + Sedoheptulose 7-phosphate <-> D-Erythrose 4-phosphate + D-Fructose 6-phosphate | cytosol | 2.2.1.2 | k141_25_78 | -
Transketolase | D-Erythrose 4-phosphate + D-Xylulose 5-phosphate <-> D-Fructose 6-phosphate + Glyceraldehyde 3-phosphate | cytosol | 2.2.1.1 | k141_25_77 | -
Transketolase | Alpha-D-Ribose 5-phosphate + D-Xylulose 5-phosphate <-> Glyceraldehyde 3-phosphate + Sedoheptulose 7-phosphate | cytosol | 2.2.1.1 | k141_25_77 | -
Glucose 6-phosphate dehydrogenase | D-Glucose 6-phosphate + Nicotinamide adenine dinucleotide phosphate <-> 6-phospho-D-glucono-1,5-lactone + H+ + Nicotinamide adenine dinucleotide phosphate - reduced | cytosol | 1.1.1.363, 1.1.1.49 | k141_40_25 | -
6-phosphogluconolactonase | 6-phospho-D-glucono-1,5-lactone + H2O -> 6-Phospho-D-gluconate + H+ | cytosol | 3.1.1.31 | k141_40_27 | -
6-phosphogluconate dehydratase | 6-Phospho-D-gluconate -> 2-Dehydro-3-deoxy-D-gluconate 6-phosphate + H2O | cytosol | 4.2.1.12 | k141_11_88 or k141_4_28 | -
2-dehydro-3-deoxy-phosphogluconate aldolase | 2-Dehydro-3-deoxy-D-gluconate 6-phosphate -> Glyceraldehyde 3-phosphate + Pyruvate | cytosol | 4.1.2.14, 4.1.2.55 | - | -
Phosphogluconate dehydrogenase | 6-Phospho-D-gluconate + Nicotinamide adenine dinucleotide phosphate -> CO2 + Nicotinamide adenine dinucleotide phosphate - reduced + D-Ribulose 5-phosphate | cytosol | 1.1.1.351, 1.1.1.44 | k141_37_231 or k141_40_28 | -
Ribulose 5-phosphate 3-epimerase | D-Ribulose 5-phosphate <-> D-Xylulose 5-phosphate | cytosol | 5.1.3.1 | k141_22_143 or k141_3_10 | -
Phosphoketolase (xylulose-5-phosphate utilizing) | Phosphate + D-Xylulose 5-phosphate -> Acetyl phosphate + Glyceraldehyde 3-phosphate + H2O | cytosol | - | k141_22_34 | -
Ribose-5-phosphate isomerase | Alpha-D-Ribose 5-phosphate <-> D-Ribulose 5-phosphate | cytosol | 5.3.1.6 | k141_37_394 | -
Glucose 6 phosphate isomerase | D-Glucose 6-phosphate <-> Beta D glucose 6 phosphate | cytosol | 5.1.3.15, 5.3.1.9 | k141_37_266 | -
Beta-D-Glucose-6-phosphate NADP+ 1-oxoreductase | Beta D glucose 6 phosphate + Nicotinamide adenine dinucleotide phosphate -> 6-phospho-D-glucono-1,5-lactone + H+ + Nicotinamide adenine dinucleotide phosphate - reduced | cytosol | 1.1.1.363, 1.1.1.49 | k141_40_25 | -

Genes: k141_11_88, k141_4_28, k141_37_73, k141_40_25, k141_37_266, k141_37_231, k141_40_28, k141_40_27, k141_22_34, k141_22_143, k141_3_10, k141_37_394, k141_25_78, k141_25_77

Subsystem: Pentose phosphate pathway